One subsystem of Bradyrhizobium_japonicum_USDA_110_SEED_model (yw595/SEED), a genome-scale metabolic model of Bradyrhizobium diazoefficiens USDA 110: 10 reactions and 15 genes.

1. L-Glutamine amidohydrolase, EC 3.5.1.38
   H2O + L-Glutamine => NH3 + L-Glutamate  (cytosol)
   Genes: (peg.3935) or (peg.4798)

2. L-Glutamate:ammonia ligase (ADP-forming), EC 6.3.1.2
   ATP + NH3 + L-Glutamate => ADP + Phosphate + L-Glutamine + H+  (cytosol)
   Genes: (peg.4169) or (peg.4835) or (peg.4949)

3. L-Glutamate:ferredoxin oxidoreductase (transaminating), EC 1.4.7.1
   2 L-Glutamate + 2 Oxidizedferredoxin <=> 2-Oxoglutarate + L-Glutamine + 2 H+ + 2 Reducedferredoxin  (cytosol)
   Genes: peg.99

4. L-Glutamate:NAD+ oxidoreductase (deaminating), EC 1.4.1.2
   H2O + NAD + L-Glutamate <=> NADH + NH3 + 2-Oxoglutarate + H+  (cytosol)
   Genes: peg.7995

5. L-Aspartate:2-oxoglutarate aminotransferase, EC 2.6.1.1
   2-Oxoglutarate + L-Aspartate <=> L-Glutamate + Oxaloacetate  (cytosol)
   Genes: peg.4361

6. L-Glutamate racemase, EC 5.1.1.3
   L-Glutamate <=> D-Glutamate  (cytosol)
   Genes: peg.5702

7. L-Glutamate:NADP+ oxidoreductase (transaminating), EC 1.4.1.13
   NADP + 2 L-Glutamate <=> NADPH + 2-Oxoglutarate + L-Glutamine + H+  (cytosol)
   Genes: peg.7743 and peg.7744

8. L-aspartate:L-glutamine amido-ligase (AMP-forming), EC 6.3.5.4
   H2O + ATP + L-Aspartate + L-Glutamine => PPi + AMP + L-Glutamate + L-Asparagine  (cytosol)
   Genes: (peg.6010) or (peg.6298)

9. L-Asparagine amidohydrolase, EC 3.5.1.38
   H2O + L-Asparagine => NH3 + L-Aspartate  (cytosol)
   Genes: peg.4950

10. L-Aspartate ammonia-lyase, EC 4.3.1.1
   L-Aspartate <=> NH3 + Fumarate  (cytosol)
   Genes: peg.1326

Subsystem: Glutamine, Glutamate, Aspartate and Asparagine Biosynthesis